Path2Models BMID000000141782: Xylene degradation
Organism: Methanoculleus marisnigri (strain ATCC 35101 / DSM 1498 / JR1)
2 reactions and 2 genes.
The model assigns no subsystems; reactions are grouped by the KEGG pathway of their KEGG reaction, so a group may be only a fragment of its pathway. Arrows are two-way because the pipeline did not curate directions.

1. 2-Hydroxy-5-methyl-cis,cis-muconate 2-Oxo-5-methyl-cis-muconate isomerase, EC 5.3.2.-
   2-Hydroxy-5-methyl-cis,cis-muconate <-> 5-methyl-2-oxo-3-hexene-1,6-dioate  (intracellular)
   Genes: thmT

2. acetaldehyde:NAD+ oxidoreductase (CoA-acetylating), EC 1.2.1.10
   H(+) + NADH(2-) + acetyl-CoA(4-) <-> CoA + acetaldehyde + NAD(+)  (intracellular)
   Genes: MetaCyc_GH7L_572_MONOMER